SRR9206471.asm1 (Gibbons-Lab/2021_microbiome_course_data): Other Amino Acid Metabolism
Organism: an organism or community that the file does not name
3 reactions and 2 genes.
The model file names no subsystems; reactions are grouped by the subsystem or pathway that their identifiers have in BiGG, VMH, KEGG or MetaCyc, so a group may be only a fragment of its pathway.

- Acetamide + H2O -> Acetate + Ammonium in the cytosol. Amidase (EC 3.5.1.4), encoded by k141_52_7.
- Choline + NAD+ -> Betaine aldehyde + H+ + NADH in the cytosol. Choline dehydrogenase (EC 1.1.1.1), encoded by k141_15_3.
- H+ + Ammonium hydroxide <-> H2O + Ammonium in the cytosol. NH4OH dissociation, no gene assigned.